Pathway: Metabolic pathways - Calonectris borealis (Cory's shearwater) (part 12 of 13)
KEGG pathway cbor01100
Organism: Calonectris borealis (Cory's shearwater) (Eukaryotes > Animals > Birds > other Neoaves)
Genes are placed on KEGG's reference pathway by orthology. The organism may not use every step.
Only part of this genome's gene assignments is listed here.

Further reactions:
* Prostaglandin E2 <=> Prostaglandin H2. Prostaglandin H2 <=> Prostaglandin E2 (R02265, EC 5.3.99.3). Catalysed by microsomal prostaglandin-E synthase 2: PTGES2 (142091302); microsomal prostaglandin-E synthase 1: PTGES (142091537); cytosolic prostaglandin-E synthase: PTGES3 (142073694).
* N-Trimethyl-2-aminoethylphosphonate <=> CMP-N-trimethyl-2-aminoethylphosphonate. CTP + N-Trimethyl-2-aminoethylphosphonate <=> Diphosphate + CMP-N-trimethyl-2-aminoethylphosphonate (R02590, EC 2.7.7.15). Catalysed by choline-phosphate cytidylyltransferase: PCYT1A, PCYT1B.
* CMP-N-trimethyl-2-aminoethylphosphonate <=> Diacylglyceryl-N-trimethyl-2-aminoethylphosphonate. CMP-N-trimethyl-2-aminoethylphosphonate + 1,2-Diacyl-sn-glycerol <=> CMP + Diacylglyceryl-N-trimethyl-2-aminoethylphosphonate (R04922, EC 2.7.8.2). Catalysed by diacylglycerol cholinephosphotransferase: CHPT1; choline/ethanolamine phosphotransferase: CEPT1.
* beta-D-Fructose 2,6-bisphosphate <=> beta-D-Fructose 6-phosphate. beta-D-Fructose 2,6-bisphosphate + H2O <=> beta-D-Fructose 6-phosphate + Orthophosphate (R02731, EC 3.1.3.46). Catalysed by 6-phosphofructo-2-kinase / fructose-2,6-biphosphatase 3: PFKFB3 (142079224); fructose-2,6-bisphosphatase: TIGAR (142088018).
* beta-D-Fructose 6-phosphate <=> alpha-D-Glucose 6-phosphate. alpha-D-Glucose 6-phosphate <=> beta-D-Fructose 6-phosphate (R02740, EC 5.3.1.9). Catalysed by glucose-6-phosphate isomerase: GPI.
* 2-Deoxy-D-ribose 1-phosphate <=> 2-Deoxy-D-ribose 5-phosphate (R02749, EC 5.4.2.7). Catalysed by phosphoglucomutase / phosphopentomutase: PGM2.
* 2-Deoxy-D-ribose 5-phosphate <=> D-Glyceraldehyde 3-phosphate. 2-Deoxy-D-ribose 5-phosphate <=> D-Glyceraldehyde 3-phosphate + Acetaldehyde (R01066, EC 4.1.2.4). Catalysed by deoxyribose-phosphate aldolase: DERA (142086697).
* 2-Deoxy-D-ribose 5-phosphate <=> Deoxyribose. 2-Deoxy-D-ribose 5-phosphate + ADP <=> Deoxyribose + ATP (R02750, EC 2.7.1.15). Catalysed by ribokinase: RBKS.
* 3-Oxoacyl-[acyl-carrier protein] <=> (3R)-3-Hydroxyacyl-[acyl-carrier protein]. (3R)-3-Hydroxyacyl-[acyl-carrier protein] + NADP+ <=> 3-Oxoacyl-[acyl-carrier protein] + NADPH + H+ (R02767, EC 1.1.1.-). Catalysed by carbonyl reductase 4 / 3-oxoacyl-[acyl-carrier protein] reductase beta subunit: CBR4.
* (3R)-3-Hydroxyacyl-[acyl-carrier protein] <=> trans-2,3-Dehydroacyl-[acyl-carrier protein]. (3R)-3-Hydroxyacyl-[acyl-carrier protein] <=> trans-2,3-Dehydroacyl-[acyl-carrier protein] + H2O (R10208, EC 4.2.1.-). Catalysed by 3-hydroxyacyl-thioester dehydratase, animal type: HTD2.
* P1,P4-Bis(5'-xanthosyl) tetraphosphate <=> XTP. P1,P4-Bis(5'-xanthosyl) tetraphosphate + H2O <=> XTP + Xanthosine 5'-phosphate (R02805, EC 3.6.1.17). Catalysed by bis(5'-nucleosidyl)-tetraphosphatase: NUDT2.
* 21-Deoxycortisol <=> Cortisol. 21-Deoxycortisol + [Reduced NADPH---hemoprotein reductase] + Oxygen <=> Cortisol + [Oxidized NADPH---hemoprotein reductase] + H2O (R02838, EC 1.14.14.16). Catalysed by steroid 21-monooxygenase: CYP21A2.
* 5-Hydroxyindoleacetaldehyde <=> Serotonin. Serotonin + H2O + Oxygen <=> 5-Hydroxyindoleacetaldehyde + Ammonia + Hydrogen peroxide (R02908, EC 1.4.3.4). Catalysed by monoamine oxidase: MAOB, 142093040.
* Pantetheine <=> Pantetheine 4'-phosphate. ATP + Pantetheine <=> ADP + Pantetheine 4'-phosphate (R02971, EC 2.7.1.33). Catalysed by type II pantothenate kinase: PANK2, PANK1, PANK3.
* Pantetheine <=> Pantothenate. Pantetheine + H2O <=> Pantothenate + Cysteamine (R02973, EC 3.5.1.92). Catalysed by pantetheine hydrolase: 142080460, 142080461, 142081378.
* Leukotriene B4 <=> Leukotriene A4. Leukotriene A4 + H2O <=> Leukotriene B4 (R03057, EC 3.3.2.6). Catalysed by leukotriene-A4 hydrolase: LTA4H (142082871).
* Leukotriene A4 <=> 5(S)-HPETE. 5(S)-HPETE <=> Leukotriene A4 + H2O (R03058, EC 1.13.11.34). Catalysed by arachidonate 5-lipoxygenase: ALOX5 (142084230).
* 5(S)-HPETE <=> Arachidonate. Arachidonate + Oxygen <=> 5(S)-HPETE (R01595, EC 1.13.11.34). Catalysed by arachidonate 5-lipoxygenase: ALOX5.
* 5(S)-HPETE <=> 5(S)-HETE. 2 Glutathione + 5(S)-HPETE <=> Glutathione disulfide + 5(S)-HETE + H2O (R07034, EC 1.11.1.12). Catalysed by phospholipid-hydroperoxide glutathione peroxidase: GPX4.
* Leukotriene C4 <=> Leukotriene A4. Leukotriene A4 + Glutathione <=> Leukotriene C4 (R03059, EC 4.4.1.20). Catalysed by leukotriene-C4 synthase: 142088880, LTC4S (142088886).
* 3-Mercaptolactate <=> Mercaptopyruvate. 3-Mercaptolactate + NAD+ <=> Mercaptopyruvate + NADH + H+ (R03104, EC 1.1.1.27). Catalysed by L-lactate dehydrogenase: 142087071, LDHB, 142088105.
* N-Formyl-L-aspartate <=> L-Aspartate. N-Formyl-L-aspartate + H2O <=> Formate + L-Aspartate (R00526, EC 3.5.1.15). Catalysed by aspartoacylase: ASPA.
* 4-Trimethylammoniobutanal <=> 4-Trimethylammoniobutanoate. 4-Trimethylammoniobutanal + NAD+ + H2O <=> 4-Trimethylammoniobutanoate + NADH + H+ (R03283, EC 1.2.1.3, 1.2.1.47). Catalysed by aldehyde dehydrogenase (NAD+): 142074302, 142076685, ALDH2, ALDH3A2; aldehyde dehydrogenase family 9 member A1: ALDH9A1; aldehyde dehydrogenase family 7 member A1: ALDH7A1.
* 4-Trimethylammoniobutanoate <=> Carnitine. 4-Trimethylammoniobutanoate + 2-Oxoglutarate + Oxygen <=> Carnitine + Succinate + CO2 (R02397, EC 1.14.11.1). Catalysed by gamma-butyrobetaine dioxygenase: BBOX1 (142088201).
* Pseudouridine <=> Pseudouridine 5'-phosphate. ATP + Pseudouridine <=> ADP + Pseudouridine 5'-phosphate (R03315, EC 2.7.1.83). Catalysed by pseudouridylate synthase / pseudouridine kinase: 142085730.
* D-myo-Inositol 1,3-bisphosphate <=> Inositol 1-phosphate. D-myo-Inositol 1,3-bisphosphate + H2O <=> Inositol 1-phosphate + Orthophosphate (R03330, EC 3.1.3.64). Catalysed by myotubularin: MTM1.
* Protein lysine <=> Procollagen 5-hydroxy-L-lysine. Protein lysine + 2-Oxoglutarate + Oxygen <=> Procollagen 5-hydroxy-L-lysine + Succinate + CO2 (R03376, EC 1.14.11.4). Catalysed by procollagen-lysine,2-oxoglutarate 5-dioxygenase 1: PLOD1 (142092452); procollagen-lysine,2-oxoglutarate 5-dioxygenase 2: PLOD2 (142085868).
* Procollagen 5-hydroxy-L-lysine <=> 5-(D-Galactosyloxy)-L-lysine-procollagen. UDP-alpha-D-galactose + Procollagen 5-hydroxy-L-lysine <=> UDP + 5-(D-Galactosyloxy)-L-lysine-procollagen (R03380, EC 2.4.1.50). Catalysed by collagen beta-1,O-galactosyltransferase: COLGALT1 (142073915), COLGALT2 (142085177).
* L-Hydroxylysine <=> 5-Phosphooxy-L-lysine. GTP + L-Hydroxylysine <=> GDP + 5-Phosphooxy-L-lysine (R03378, EC 2.7.1.81). Catalysed by hydroxylysine kinase: HYKK (142086822).
* 5-Phosphooxy-L-lysine <=> L-2-Aminoadipate 6-semialdehyde. 5-Phosphooxy-L-lysine + H2O <=> L-2-Aminoadipate 6-semialdehyde + Ammonia + Orthophosphate (R10270, EC 4.2.3.134). Catalysed by 5-phosphonooxy-L-lysine phospho-lyase: 142088865.
* 1-(1-Alkenyl)-sn-glycero-3-phosphoethanolamine <=> sn-Glycero-3-phosphoethanolamine. 1-(1-Alkenyl)-sn-glycero-3-phosphoethanolamine + H2O <=> Aldehyde + sn-Glycero-3-phosphoethanolamine (R03415, EC 3.3.2.2). Catalysed by alkenylglycerophosphocholine hydrolase: TMEM86A (142088093).
* N6,N6,N6-Trimethyl-L-lysine <=> (3S)-3-Hydroxy-N6,N6,N6-trimethyl-L-lysine. N6,N6,N6-Trimethyl-L-lysine + 2-Oxoglutarate + Oxygen <=> (3S)-3-Hydroxy-N6,N6,N6-trimethyl-L-lysine + Succinate + CO2 (R03451, EC 1.14.11.8). Catalysed by trimethyllysine dioxygenase: TMLHE (142087857).
* 1D-myo-Inositol 3,4,5,6-tetrakisphosphate <=> 1D-myo-Inositol 1,3,4,5,6-pentakisphosphate. ATP + 1D-myo-Inositol 3,4,5,6-tetrakisphosphate <=> ADP + 1D-myo-Inositol 1,3,4,5,6-pentakisphosphate (R03479, EC 2.7.1.134). Catalysed by inositol-1,3,4-trisphosphate 5/6-kinase / inositol-tetrakisphosphate 1-kinase: ITPK1.
* Phylloquinone <=> Vitamin K1 epoxide. Phylloquinone + Oxidized dithiothreitol + H2O <=> Vitamin K1 epoxide + Dithiothreitol (R03511, EC 1.17.4.4). Catalysed by vitamin-K-epoxide reductase (warfarin-sensitive): 142074640, VKORC1L1 (142090624).
* Vitamin K1 epoxide <=> Phylloquinol. Gla protein + Vitamin K1 epoxide + H2O <=> Gla protein precursor + Phylloquinol + CO2 + Oxygen (R05144, EC 4.1.1.90). Catalysed by vitamin K-dependent gamma-carboxylase: GGCX (142093550).
* 2-Hydroxyglutarate <=> 2-Oxoglutarate. 2-Hydroxyglutarate + FAD <=> 2-Oxoglutarate + FADH2 (R03534, EC 1.1.99.2). Catalysed by 2-hydroxyglutarate dehydrogenase: L2HGDH (142082575).
* Carbamate <=> Carbamoyl phosphate. ATP + Carbamate <=> ADP + Carbamoyl phosphate (R01395, EC 6.3.5.5). Catalysed by carbamoyl-phosphate synthase / aspartate carbamoyltransferase / dihydroorotase: CAD.
* L-Selenocysteine <=> L-Alanine + Hydrogen selenide. L-Selenocysteine + Reduced acceptor <=> Hydrogen selenide + L-Alanine + Acceptor (R03599, EC 4.4.1.16). Catalysed by selenocysteine lyase: SCLY (142085732).
* Hydrogen selenide <=> Selenophosphoric acid. ATP + Hydrogen selenide + H2O <=> AMP + Selenophosphoric acid + Orthophosphate (R03595, EC 2.7.9.3). Catalysed by selenide, water dikinase: 142074257, SEPHS1 (142079495).
* Selenophosphoric acid <=> L-Selenocysteinyl-tRNA(Sec). O-Phosphoseryl-tRNA(Sec) + Selenophosphoric acid + H2O <=> L-Selenocysteinyl-tRNA(Sec) + 2 Orthophosphate (R08224, EC 2.9.1.2). Catalysed by O-phospho-L-seryl-tRNASec:L-selenocysteinyl-tRNA synthase: SEPSECS (142081765).
* Linoleate <=> Phosphatidylcholine. Phosphatidylcholine + H2O <=> 1-Acyl-sn-glycero-3-phosphocholine + Linoleate (R07064, EC 3.1.1.4). Catalysed by secretory phospholipase A2: PLA2G12A, PLA2G12B, 142089063, PLA2G1B, PLA2G3, PROCA1, 142091506, 142092492, 142092501, 142092502; phospholipase B1, membrane-associated: PLB1; cytosolic phospholipase A2: 142083047, PLA2G4F, 142083049, 142083050, 142083051, 142083056, 142083207, 142083208, 142083209, PLA2G4A; calcium-independent phospholipase A2: PLA2G6.
* Glutaminyl-tRNA <=> L-Glutamine. ATP + L-Glutamine + tRNA(Gln) <=> AMP + Diphosphate + Glutaminyl-tRNA (R03652, EC 6.1.1.18). Catalysed by glutaminyl-tRNA synthetase: QARS1 (142086148).
* L-Dopachrome <=> 5,6-Dihydroxyindole-2-carboxylate (R03673, EC 5.3.3.12). Catalysed by dopachrome tautomerase: DCT (142077684).
* 5,6-Dihydroxyindole-2-carboxylate <=> 5,6-Indolequinone-2-carboxylic acid. 2 5,6-Dihydroxyindole-2-carboxylate + Oxygen <=> 2 5,6-Indolequinone-2-carboxylic acid + 2 H2O (R08965, EC 1.14.18.-). Catalysed by tyrosinase-related protein 1: TYRP1 (142075296).
* 5,6-Dihydroxyindole <=> Indole-5,6-quinone. 2 5,6-Dihydroxyindole + Oxygen <=> 2 Indole-5,6-quinone + 2 H2O (R04884, EC 1.14.18.1). Catalysed by tyrosinase: TYR.
* 2-Dehydro-3-deoxy-L-fuconate <=> L-Fuconate. L-Fuconate <=> 2-Dehydro-3-deoxy-L-fuconate + H2O (R03688, EC 4.2.1.68). Catalysed by L-fuconate dehydratase: ENOSF1 (142078296).
* Aminoacetone <=> Methylglyoxal. Aminoacetone + H2O + Oxygen <=> Methylglyoxal + Ammonia + Hydrogen peroxide (R02529, EC 1.4.3.21, 1.4.3.4). Catalysed by monoamine oxidase: MAOB, 142093040; primary-amine oxidase: 142092026, 142092027, 142092032.
* Linoleoyl-CoA <=> gamma-Linolenoyl-CoA. Linoleoyl-CoA + 2 Ferrocytochrome b5 + Oxygen + 2 H+ <=> gamma-Linolenoyl-CoA + 2 Ferricytochrome b5 + 2 H2O (R03814, EC 1.14.19.3). Catalysed by acyl-CoA 6-desaturase (Delta-6 desaturase): 142088256.
* Tryparedoxin <=> Tryparedoxin disulfide. 2'-Deoxyribonucleoside diphosphate + Tryparedoxin disulfide + H2O <=> Ribonucleoside diphosphate + Tryparedoxin (R08363, EC 1.17.4.1). Catalysed by ribonucleoside-diphosphate reductase subunit M1: RRM1; ribonucleoside-diphosphate reductase subunit M2: RRM2B, RRM2.
* Protein lysine <=> Protein N6-methyl-L-lysine. Protein lysine + S-Adenosyl-L-methionine <=> Protein N6-methyl-L-lysine + S-Adenosyl-L-homocysteine (R03875, EC 2.1.1.354, 2.1.1.355, 2.1.1.356, 2.1.1.357, 2.1.1.359, 2.1.1.360, 2.1.1.361, 2.1.1.364, 2.1.1.367, 2.1.1.370, 2.1.1.371, 2.1.1.60). Catalysed by [histone H3]-lysine9 N-methyltransferase (ecotropic virus integration site 1 protein): MECOM (142085460); [histone H3]-lysine4 N-trimethyltransferase ASH1L: ASH1L (142094126); [histone H3]-lysine4 N-trimethyltransferase MLL1: KMT2A (142092598); [histone H3]-lysine4 N-trimethyltransferase MLL2: KMT2D (142073672); [histone H3]-lysine4 N-trimethyltransferase MLL3: KMT2C (142079631); [histone H3]-lysine4 N-trimethyltransferase MLL5: KMT2E (142080249); [histone H3]-lysine9 N-trimethyltransferase SUV39H: SUV39H1 (142074281), SUV39H2 (142079600); [histone H3]-lysine9 N-trimethyltransferase EHMT: EHMT2 (142074110), EHMT1 (142091349); [histone H3]-lysine4 N-trimethyltransferase SETD1: SETD1B (142090193); [histone H3]-lysine36 N-trimethyltransferase: SETD2 (142079698); [histone H3]-lysine36 N-dimethyltransferase NSD2: NSD2 (142081674); [histone H3]-lysine4 N-dimethyltransferase / [histone H3]-lysine27 N-dimethyltransferase: NSD3 (142093564); [histone H3]-lysine4/36 N-trimethyltransferase SMYD: SMYD3 (142080710), SMYD2 (142080887), SMYD1 (142082395); [histone H3]-lysine79 N-trimethyltransferase: DOT1L (142093976); [histone H4]-lysine20 N-methyltransferase SETD8: KMT5A (142090231); [histone H3]-lysine27 N-trimethyltransferase EZH2: EZH2 (142079178); [histone H3]-lysine4 N-methyltransferase: SETD7 (142082196); [histone H3]-lysine9 N-trimethyltransferase PRDM2: PRDM2 (142092507); [histone H3]-lysine36 N-dimethyltransferase SETMAR: 142086078; [histone H3]-lysine36 N-dimethyltransferase NSD1: NSD1 (142088717); [histone H3]-lysine27 N-trimethyltransferase EZH1: EZH1 (142092020); [histone H3]-lysine9 N-trimethyltransferase SETDB2: SETDB2 (142077679); calmodulin-lysine N-methyltransferase: CAMKMT (142080831); [histone H4]-lysine20 N-methyltransferase PRDM6: PRDM6 (142075324); [histone H3]-lysine9 N-methyltransferase: PRDM16 (142092325).
* Protein N6-methyl-L-lysine <=> Protein N6,N6-dimethyl-L-lysine. S-Adenosyl-L-methionine + Protein N6-methyl-L-lysine <=> S-Adenosyl-L-homocysteine + Protein N6,N6-dimethyl-L-lysine (R04866, EC 2.1.1.354, 2.1.1.355, 2.1.1.356, 2.1.1.357, 2.1.1.359, 2.1.1.360, 2.1.1.362, 2.1.1.370, 2.1.1.371, 2.1.1.60). Catalysed by [histone H3]-lysine4 N-trimethyltransferase ASH1L: ASH1L; [histone H3]-lysine4 N-trimethyltransferase MLL1: KMT2A; [histone H3]-lysine4 N-trimethyltransferase MLL2: KMT2D; [histone H3]-lysine4 N-trimethyltransferase MLL3: KMT2C; [histone H3]-lysine4 N-trimethyltransferase MLL5: KMT2E; [histone H3]-lysine9 N-trimethyltransferase SUV39H: SUV39H1, SUV39H2; [histone H3]-lysine9 N-trimethyltransferase EHMT: EHMT2, EHMT1; [histone H3]-lysine4 N-trimethyltransferase SETD1: SETD1B; [histone H3]-lysine36 N-trimethyltransferase: SETD2; [histone H3]-lysine36 N-dimethyltransferase NSD2: NSD2; [histone H3]-lysine4 N-dimethyltransferase / [histone H3]-lysine27 N-dimethyltransferase: NSD3; [histone H3]-lysine4/36 N-trimethyltransferase SMYD: SMYD3, SMYD2, SMYD1; [histone H3]-lysine79 N-trimethyltransferase: DOT1L; [histone H4]-N-methyl-L-lysine20 N-methyltransferase: 142074276, KMT5B (142088036); [histone H3]-lysine27 N-trimethyltransferase EZH2: EZH2; [histone H3]-lysine9 N-trimethyltransferase PRDM2: PRDM2; [histone H3]-lysine36 N-dimethyltransferase SETMAR: 142086078; [histone H3]-lysine36 N-dimethyltransferase NSD1: NSD1; [histone H3]-lysine27 N-trimethyltransferase EZH1: EZH1; [histone H3]-lysine9 N-trimethyltransferase SETDB2: SETDB2; calmodulin-lysine N-methyltransferase: CAMKMT.
* Protein N6,N6-dimethyl-L-lysine <=> Protein N6,N6,N6-trimethyl-L-lysine. S-Adenosyl-L-methionine + Protein N6,N6-dimethyl-L-lysine <=> S-Adenosyl-L-homocysteine + Protein N6,N6,N6-trimethyl-L-lysine (R04867, EC 2.1.1.354, 2.1.1.355, 2.1.1.356, 2.1.1.359, 2.1.1.360, 2.1.1.366, 2.1.1.60). Catalysed by [histone H3]-lysine4 N-trimethyltransferase ASH1L: ASH1L; [histone H3]-lysine4 N-trimethyltransferase MLL1: KMT2A; [histone H3]-lysine4 N-trimethyltransferase MLL2: KMT2D; [histone H3]-lysine4 N-trimethyltransferase MLL3: KMT2C; [histone H3]-lysine4 N-trimethyltransferase MLL5: KMT2E; [histone H3]-lysine9 N-trimethyltransferase SUV39H: SUV39H1, SUV39H2; [histone H3]-lysine9 N-trimethyltransferase EHMT: EHMT2, EHMT1; [histone H3]-N6,N6-dimethyl-lysine9 N-methyltransferase: SETDB1 (142094306); [histone H3]-lysine4 N-trimethyltransferase SETD1: SETD1B; [histone H3]-lysine36 N-trimethyltransferase: SETD2; [histone H3]-lysine36 N-dimethyltransferase NSD2: NSD2; [histone H3]-lysine4 N-dimethyltransferase / [histone H3]-lysine27 N-dimethyltransferase: NSD3; [histone H3]-lysine4/36 N-trimethyltransferase SMYD: SMYD3, SMYD2, SMYD1; [histone H3]-lysine79 N-trimethyltransferase: DOT1L; [histone H3]-lysine27 N-trimethyltransferase EZH2: EZH2; [histone H3]-lysine9 N-trimethyltransferase PRDM2: PRDM2; [histone H3]-lysine36 N-dimethyltransferase NSD1: NSD1; [histone H3]-lysine27 N-trimethyltransferase EZH1: EZH1; [histone H3]-lysine9 N-trimethyltransferase SETDB2: SETDB2; calmodulin-lysine N-methyltransferase: CAMKMT.
* Glutaminyl-tRNA <=> L-Glutamyl-tRNA(Gln). Glutaminyl-tRNA + L-Glutamate + Orthophosphate + ADP <=> L-Glutamyl-tRNA(Gln) + L-Glutamine + ATP + H2O (R03905, EC 6.3.5.7). Catalysed by aspartyl-tRNA(Asn)/glutamyl-tRNA(Gln) amidotransferase subunit A: QRSL1 (142080343); aspartyl-tRNA(Asn)/glutamyl-tRNA(Gln) amidotransferase subunit B: GATB (142082004); aspartyl-tRNA(Asn)/glutamyl-tRNA(Gln) amidotransferase subunit C: GATC (142090062).
* Chondroitin <=> Dermatan (R04104, EC 5.1.3.19). Catalysed by chondroitin-glucuronate 5-epimerase: DSEL (142078895), DSE (142080394).
* 3-Hydroxyisovaleryl-CoA <=> 3-Methylcrotonyl-CoA. 3-Hydroxyisovaleryl-CoA <=> 3-Methylcrotonyl-CoA + H2O (R04137, EC 4.2.1.17). Catalysed by enoyl-CoA hydratase: ECHS1; enoyl-CoA hydratase / 3-hydroxyacyl-CoA dehydrogenase / 3,2-trans-enoyl-CoA isomerase: EHHADH; enoyl-CoA hydratase / long-chain 3-hydroxyacyl-CoA dehydrogenase: HADHA.
* 2-Acyl-1-alkyl-sn-glycero-3-phosphate <=> 1-Alkyl-2-acylglycerol. 2-Acyl-1-alkyl-sn-glycero-3-phosphate + H2O <=> 1-Alkyl-2-acylglycerol + Orthophosphate (R04162, EC 3.1.3.4). Catalysed by phospholipid phosphatase: PLPP1, PLPP3, PLPP2.
* Globoside <=> alpha-D-Galactosyl-(1->4)-beta-D-galactosyl-(1->4)-beta-D-glucosyl-(1<->1)-ceramide. alpha-D-Galactosyl-(1->4)-beta-D-galactosyl-(1->4)-beta-D-glucosyl-(1<->1)-ceramide + N-Acetyl-D-galactosamine <=> Globoside + H2O (R04184, EC 3.2.1.52). Catalysed by hexosaminidase: HEXB, HEXA.
* alpha-D-Galactosyl-(1->4)-beta-D-galactosyl-(1->4)-beta-D-glucosyl-(1<->1)-ceramide <=> Lactosylceramide. alpha-D-Galactosyl-(1->4)-beta-D-galactosyl-(1->4)-beta-D-glucosyl-(1<->1)-ceramide + H2O <=> D-Galactose + Lactosylceramide (R03618, EC 3.2.1.22). Catalysed by alpha-galactosidase: GLA.
* (2S,3S)-3-Hydroxy-2-methylbutanoyl-CoA <=> 2-Methylacetoacetyl-CoA. (2S,3S)-3-Hydroxy-2-methylbutanoyl-CoA + NAD+ <=> 2-Methylacetoacetyl-CoA + NADH + H+ (R04203, EC 1.1.1.178, 1.1.1.35). Catalysed by 3-hydroxyacyl-CoA dehydrogenase: HADH; enoyl-CoA hydratase / 3-hydroxyacyl-CoA dehydrogenase / 3,2-trans-enoyl-CoA isomerase: EHHADH; 3-hydroxyacyl-CoA dehydrogenase / 3-hydroxy-2-methylbutyryl-CoA dehydrogenase: HSD17B10 (142074265).
* (2S,3S)-3-Hydroxy-2-methylbutanoyl-CoA <=> 2-Methylbut-2-enoyl-CoA. (2S,3S)-3-Hydroxy-2-methylbutanoyl-CoA <=> 2-Methylbut-2-enoyl-CoA + H2O (R04204, EC 4.2.1.17). Catalysed by enoyl-CoA hydratase: ECHS1; enoyl-CoA hydratase / 3-hydroxyacyl-CoA dehydrogenase / 3,2-trans-enoyl-CoA isomerase: EHHADH; enoyl-CoA hydratase / long-chain 3-hydroxyacyl-CoA dehydrogenase: HADHA.
* 2-Methylbut-2-enoyl-CoA <=> (S)-2-Methylbutanoyl-CoA. (S)-2-Methylbutanoyl-CoA + Acceptor <=> 2-Methylbut-2-enoyl-CoA + Reduced acceptor (R03172, EC 1.3.8.1, 1.3.8.5, 1.3.8.7). Catalysed by butyryl-CoA dehydrogenase: ACADS; acyl-CoA dehydrogenase: 142076356, ACADM; short-chain 2-methylacyl-CoA dehydrogenase: ACADSB.
* 2-Aminoethylphosphonate <=> CMP-2-aminoethylphosphonate. CTP + 2-Aminoethylphosphonate <=> Diphosphate + CMP-2-aminoethylphosphonate (R04247, EC 2.7.7.14). Catalysed by ethanolamine-phosphate cytidylyltransferase: PCYT2.
* CMP-2-aminoethylphosphonate <=> Diacylglyceryl-2-aminoethylphosphonate. CMP-2-aminoethylphosphonate + 1,2-Diacyl-sn-glycerol <=> CMP + Diacylglyceryl-2-aminoethylphosphonate (R04920, EC 2.7.8.1). Catalysed by ethanolaminephosphotransferase: 142078790, SELENOI; choline/ethanolamine phosphotransferase: CEPT1.
* trans-3-Hydroxy-L-proline <=> 1-Pyrroline-2-carboxylate. trans-3-Hydroxy-L-proline <=> 1-Pyrroline-2-carboxylate + H2O (R04374, EC 4.2.1.77). Catalysed by trans-L-3-hydroxyproline dehydratase: L3HYPDH (142082632).
* O-1-Alk-1-enyl-2-acyl-sn-glycero-3-phosphoethanolamine <=> 1-Alkyl-2-acylglycerophosphoethanolamine. 1-Alkyl-2-acylglycerophosphoethanolamine + 2 Ferrocytochrome b5 + Oxygen + 2 H+ <=> O-1-Alk-1-enyl-2-acyl-sn-glycero-3-phosphoethanolamine + 2 Ferricytochrome b5 + 2 H2O (R04571, EC 1.14.19.77). Catalysed by plasmanylethanolamine desaturase: 142089701.
* O-1-Alk-1-enyl-2-acyl-sn-glycero-3-phosphoethanolamine <=> 1-Alkenyl-2-acylglycerol. O-1-Alk-1-enyl-2-acyl-sn-glycero-3-phosphoethanolamine + CMP <=> 1-Alkenyl-2-acylglycerol + CDP-ethanolamine (R07384, EC 2.7.8.1). Catalysed by ethanolaminephosphotransferase: 142078790, SELENOI; choline/ethanolamine phosphotransferase: CEPT1.
* O-1-Alk-1-enyl-2-acyl-sn-glycero-3-phosphoethanolamine <=> 2-Acyl-1-(1-alkenyl)-sn-glycero-3-phosphate. O-1-Alk-1-enyl-2-acyl-sn-glycero-3-phosphoethanolamine + H2O <=> 2-Acyl-1-(1-alkenyl)-sn-glycero-3-phosphate + Ethanolamine (R07385, EC 3.1.4.4). Catalysed by phospholipase D1/2: PLD1; phospholipase D3/4: PLD3, PLD4.
* Phosphatidylinositol-3,4,5-trisphosphate <=> 1-Phosphatidyl-D-myo-inositol 4,5-bisphosphate. Phosphatidylinositol-3,4,5-trisphosphate + H2O <=> 1-Phosphatidyl-D-myo-inositol 4,5-bisphosphate + Orthophosphate (R04513, EC 3.1.3.67). Catalysed by phosphatidylinositol-3,4,5-trisphosphate 3-phosphatase and dual-specificity protein phosphatase PTEN: PTEN.
* Phosphatidylinositol-3,4,5-trisphosphate <=> 1-Phosphatidyl-D-myo-inositol 4,5-bisphosphate. ATP + 1-Phosphatidyl-D-myo-inositol 4,5-bisphosphate <=> ADP + Phosphatidylinositol-3,4,5-trisphosphate (R04545, EC 2.7.1.153). Catalysed by phosphatidylinositol-4,5-bisphosphate 3-kinase catalytic subunit alpha/beta/delta: PIK3CA (142085427), PIK3CB (142085627), PIK3CD (142092416); phosphatidylinositol-4,5-bisphosphate 3-kinase catalytic subunit gamma: PIK3CG (142080224).
* D-Galactosyl-N-acetyl-D-galactosaminyl-(N-acetylneuraminyl)-D-galactosyl-D-glucosylceramide <=> N-Acetyl-D-galactosaminyl-(N-acetylneuraminyl)-D-galactosyl-D-glucosylceramide. D-Galactosyl-N-acetyl-D-galactosaminyl-(N-acetylneuraminyl)-D-galactosyl-D-glucosylceramide + H2O <=> N-Acetyl-D-galactosaminyl-(N-acetylneuraminyl)-D-galactosyl-D-glucosylceramide + D-Galactose (R04633, EC 3.2.1.23). Catalysed by beta-galactosidase: GLB1.
* N-Acetyl-D-galactosaminyl-(N-acetylneuraminyl)-D-galactosyl-D-glucosylceramide <=> GM3. N-Acetyl-D-galactosaminyl-(N-acetylneuraminyl)-D-galactosyl-D-glucosylceramide + H2O <=> GM3 + N-Acetyl-D-galactosamine (R04586, EC 3.2.1.52). Catalysed by hexosaminidase: HEXB, HEXA.
* GM3 <=> Lactosylceramide. Lactosylceramide + N-Acetylneuraminate <=> GM3 + H2O (R03491, EC 3.2.1.18). Catalysed by sialidase-2/3/4: NEU3, NEU4, NEU2.
* 17alpha,21-Dihydroxy-5beta-pregnane-3,11,20-trione <=> Cortisone. 17alpha,21-Dihydroxy-5beta-pregnane-3,11,20-trione + NADP+ <=> Cortisone + NADPH + H+ (R02893, EC 1.3.1.3). Catalysed by 3-oxo-5-beta-steroid 4-dehydrogenase: AKR1D1.
* Dihydrocortisol <=> Cortisol. Dihydrocortisol + NADP+ <=> Cortisol + NADPH + H+ (R02841, EC 1.3.1.3). Catalysed by 3-oxo-5-beta-steroid 4-dehydrogenase: AKR1D1.
* 21-Deoxycortisol <=> 11beta-Hydroxyprogesterone. 21-Deoxycortisol + [Oxidized NADPH---hemoprotein reductase] + H2O <=> 11beta-Hydroxyprogesterone + [Reduced NADPH---hemoprotein reductase] + Oxygen (R04852, EC 1.14.14.19). Catalysed by steroid 17alpha-monooxygenase / 17alpha-hydroxyprogesterone deacetylase: CYP17A1.
* 5-Hydroxyindoleacetaldehyde <=> 5-Hydroxyindoleacetate. 5-Hydroxyindoleacetaldehyde + NAD+ + H2O <=> 5-Hydroxyindoleacetate + H+ + NADH (R04903, EC 1.2.1.3). Catalysed by aldehyde dehydrogenase (NAD+): 142074302, 142076685, ALDH2, ALDH3A2; aldehyde dehydrogenase family 9 member A1: ALDH9A1; aldehyde dehydrogenase family 7 member A1: ALDH7A1.
* 5-Hydroxyindoleacetaldehyde <=> 5-Hydroxyindoleacetate. 5-Hydroxyindoleacetaldehyde + Oxygen + H2O <=> 5-Hydroxyindoleacetate + Hydrogen peroxide (R04904, EC 1.2.3.1). Catalysed by aldehyde oxidase: AOX1.
* 5-Hydroxykynurenamine <=> 4,6-Dihydroxyquinoline. 5-Hydroxykynurenamine + H2O + Oxygen <=> 4,6-Dihydroxyquinoline + Ammonia + Hydrogen peroxide + H2O (R04908, EC 1.4.3.4). Catalysed by monoamine oxidase: MAOB, 142093040.
* 5-Hydroxykynurenamine <=> 5-Hydroxykynurenine. 5-Hydroxykynurenamine + CO2 <=> 5-Hydroxykynurenine (R04909, EC 4.1.1.28). Catalysed by aromatic-L-amino-acid/L-tryptophan decarboxylase: DDC.
* Se-Methyl-L-selenocysteine <=> Methaneselenol. Se-Methyl-L-selenocysteine + H2O <=> Pyruvate + Ammonia + Methaneselenol (R09366, EC 4.4.1.1, 4.4.1.13). Catalysed by kynurenine---oxoglutarate transaminase / cysteine-S-conjugate beta-lyase / glutamine---phenylpyruvate transaminase: KYAT3; cystathionine gamma-lyase: CTH.
* L-Selenocystathionine <=> Selenohomocysteine. L-Selenocystathionine + H2O <=> Selenohomocysteine + Ammonia + Pyruvate (R04941, EC 4.4.1.13). Catalysed by kynurenine---oxoglutarate transaminase / cysteine-S-conjugate beta-lyase / glutamine---phenylpyruvate transaminase: KYAT3.
* Selenohomocysteine <=> L-Selenomethionine. Selenohomocysteine + 5-Methyltetrahydropteroyltri-L-glutamate <=> L-Selenomethionine + Tetrahydropteroyltri-L-glutamate (R09365, EC 2.1.1.13). Catalysed by 5-methyltetrahydrofolate--homocysteine methyltransferase: MTR.
* L-Selenomethionine <=> Methaneselenol. L-Selenomethionine + H2O <=> Methaneselenol + Ammonia + 2-Oxobutanoate (R04770, EC 4.4.1.1). Catalysed by cystathionine gamma-lyase: CTH.
* L-Selenomethionine <=> Selenomethionyl-tRNA(Met). ATP + L-Selenomethionine + tRNA(Met) <=> AMP + Diphosphate + Selenomethionyl-tRNA(Met) (R04773, EC 6.1.1.10). Catalysed by methionyl-tRNA synthetase: MARS1 (142073765), MARS2 (142087872).
* D-Urobilinogen <=> Bilirubin beta-diglucuronide. Bilirubin beta-diglucuronide + 2 H2O + 3 Reduced acceptor <=> D-Urobilinogen + 2 D-Glucuronate + 3 Acceptor (R04979, EC 3.2.1.31). Catalysed by beta-glucuronidase: GUSB.
* GA1 <=> GA2. GA1 + H2O <=> GA2 + D-Galactose (R05112, EC 3.2.1.23). Catalysed by beta-galactosidase: GLB1.
* GA2 <=> Lactosylceramide. GA2 + H2O <=> Lactosylceramide + N-Acetyl-D-galactosamine (R03492, EC 3.2.1.52). Catalysed by hexosaminidase: HEXB, HEXA.
* trans-3-Chloroacrylic acid <=> trans-3-Chloroallyl aldehyde. trans-3-Chloroallyl aldehyde + H2O <=> trans-3-Chloroacrylic acid + 2 H+ (R05237, EC 1.2.1.3). Catalysed by aldehyde dehydrogenase (NAD+): 142074302, 142076685, ALDH2, ALDH3A2.
* trans-3-Chloroallyl aldehyde <=> trans-3-Chloro-2-propene-1-ol. trans-3-Chloro-2-propene-1-ol + NAD+ <=> trans-3-Chloroallyl aldehyde + NADH + H+ (R05233, EC 1.1.1.1). Catalysed by S-(hydroxymethyl)glutathione dehydrogenase / alcohol dehydrogenase: 142082042.
* cis-3-Chloroacrylic acid <=> cis-3-Chloroallyl aldehyde. cis-3-Chloroallyl aldehyde + H2O <=> cis-3-Chloroacrylic acid + 2 H+ (R05238, EC 1.2.1.3). Catalysed by aldehyde dehydrogenase (NAD+): 142074302, 142076685, ALDH2, ALDH3A2.
* cis-3-Chloroallyl aldehyde <=> cis-3-Chloro-2-propene-1-ol. cis-3-Chloro-2-propene-1-ol + NAD+ <=> cis-3-Chloroallyl aldehyde + NADH + H+ (R05234, EC 1.1.1.1). Catalysed by S-(hydroxymethyl)glutathione dehydrogenase / alcohol dehydrogenase: 142082042.
* Chloroacetic acid <=> Chloroacetaldehyde. Chloroacetaldehyde + NAD+ + H2O <=> Chloroacetic acid + NADH + H+ (R05286, EC 1.2.1.3). Catalysed by aldehyde dehydrogenase (NAD+): 142074302, 142076685, ALDH2, ALDH3A2.
* cis-2-Chloro-4-carboxymethylenebut-2-en-1,4-olide <=> 2-Chloromaleylacetate. cis-2-Chloro-4-carboxymethylenebut-2-en-1,4-olide + H2O <=> 2-Chloromaleylacetate (R05511, EC 3.1.1.45). Catalysed by carboxymethylenebutenolidase: 142078237, 142079010.
* Reduced riboflavin <=> Riboflavin. Reduced riboflavin + NADP+ <=> Riboflavin + NADPH + H+ (R05707, EC 1.5.1.30). Catalysed by biliverdin reductase / flavin reductase: BLVRB.
* 1-Phosphatidyl-1D-myo-inositol 3,5-bisphosphate <=> 1-Phosphatidyl-1D-myo-inositol 3-phosphate. ATP + 1-Phosphatidyl-1D-myo-inositol 3-phosphate <=> ADP + 1-Phosphatidyl-1D-myo-inositol 3,5-bisphosphate (R05802, EC 2.7.1.150). Catalysed by 1-phosphatidylinositol-3-phosphate 5-kinase: PIKFYVE (142083646).
* Sialyl-Tn antigen <=> Tn antigen. CMP-N-acetylneuraminate + Tn antigen <=> CMP + Sialyl-Tn antigen (R05911, EC 2.4.3.3). Catalysed by alpha-N-acetylgalactosaminide alpha-2,6-sialyltransferase (sialyltransferase 7A): ST6GALNAC1.
* GD1a <=> GM1b. CMP-N-acetylneuraminate + GM1b <=> CMP + GD1a (R05959, EC 2.4.3.7). Catalysed by N-acetylgalactosaminide alpha-2,6-sialyltransferase (sialyltransferase 7C): ST6GALNAC3; N-acetylgalactosaminide alpha-2,6-sialyltransferase (sialyltransferase 7D): ST6GALNAC4; N-acetylgalactosaminide alpha-2,6-sialyltransferase (sialyltransferase 7E): ST6GALNAC5 (142084888).
* Forssman antigen <=> Globoside. UDP-N-acetyl-D-galactosamine + Globoside <=> UDP + Forssman antigen (R05965, EC 2.4.1.88). Catalysed by globoside alpha-N-acetylgalactosaminyltransferase: 142091409.
* Forssman antigen <=> Globoside. H2O + Forssman antigen <=> N-Acetyl-D-galactosamine + Globoside (R05966, EC 3.2.1.49). Catalysed by alpha-N-acetylgalactosaminidase: NAGA (142083781).
